Biosynthesis of nucleotide sugars - Qipengyuania flava
KEGG pathway efv01250
Organism: Qipengyuania flava (Prokaryotes > Bacteria > Alphaproteobacteria > Qipengyuania)
Projected from a reference pathway through KEGG orthologs, so not all of it need apply to this organism.
Class: Pathway map

UDP-MurNAc biosynthesis, Fru-6P => UDP-MurNAc (module M00995, complete in this genome):
(1) D-Fructose 6-phosphate => D-Glucosamine 6-phosphate. L-Glutamine + D-Fructose 6-phosphate <=> L-Glutamate + D-Glucosamine 6-phosphate (R00768, EC 2.6.1.16). Catalysed by glutamine---fructose-6-phosphate transaminase (isomerizing): glmS (CHH26_11660).
(2) D-Glucosamine 6-phosphate => alpha-D-Glucosamine 1-phosphate. alpha-D-Glucosamine 1-phosphate <=> D-Glucosamine 6-phosphate (R02060, EC 5.4.2.10). Catalysed by phosphoglucosamine mutase: CHH26_03695.
(3) alpha-D-Glucosamine 1-phosphate => N-Acetyl-alpha-D-glucosamine 1-phosphate. Acetyl-CoA + alpha-D-Glucosamine 1-phosphate <=> CoA + N-Acetyl-alpha-D-glucosamine 1-phosphate (R05332, EC 2.3.1.157). Catalysed by bifunctional UDP-N-acetylglucosamine pyrophosphorylase / glucosamine-1-phosphate N-acetyltransferase: glmU (CHH26_05500).
(4) N-Acetyl-alpha-D-glucosamine 1-phosphate => UDP-N-acetyl-alpha-D-glucosamine. UTP + N-Acetyl-alpha-D-glucosamine 1-phosphate <=> Diphosphate + UDP-N-acetyl-alpha-D-glucosamine (R00416, EC 2.7.7.23). Catalysed by bifunctional UDP-N-acetylglucosamine pyrophosphorylase / glucosamine-1-phosphate N-acetyltransferase: glmU.
(5) UDP-N-acetyl-alpha-D-glucosamine => UDP-N-acetyl-3-(1-carboxyvinyl)-D-glucosamine. Phosphoenolpyruvate + UDP-N-acetyl-alpha-D-glucosamine <=> UDP-N-acetyl-3-(1-carboxyvinyl)-D-glucosamine + Orthophosphate (R00660, EC 2.5.1.7). Catalysed by UDP-N-acetylglucosamine 1-carboxyvinyltransferase: murA (CHH26_00410).
(6) UDP-N-acetyl-3-(1-carboxyvinyl)-D-glucosamine => UDP-N-acetylmuramate. UDP-N-acetylmuramate + NAD+ <=> UDP-N-acetyl-3-(1-carboxyvinyl)-D-glucosamine + NADH + H+ (R03191, EC 1.3.1.98). Catalysed by UDP-N-acetylmuramate dehydrogenase: CHH26_12225. Alternatively: UDP-N-acetylmuramate + NADP+ <=> UDP-N-acetyl-3-(1-carboxyvinyl)-D-glucosamine + NADPH + H+ (R03192, EC 1.3.1.98). Catalysed by UDP-N-acetylmuramate dehydrogenase: CHH26_12225.

GDP-Man biosynthesis, Fru-6P => GDP-Man (module M01000, complete in this genome):
(1) D-Fructose 6-phosphate <=> D-Mannose 6-phosphate. D-Mannose 6-phosphate <=> D-Fructose 6-phosphate (R00772, EC 5.3.1.8). Catalysed by mannose-6-phosphate isomerase: CHH26_06850, CHH26_13040.
(2) D-Mannose 6-phosphate <=> D-Mannose 1-phosphate (R01818, EC 5.4.2.8). Catalysed by phosphomannomutase: CHH26_01610.
(3) D-Mannose 1-phosphate => GDP-mannose. GTP + D-Mannose 1-phosphate <=> Diphosphate + GDP-mannose (R00885, EC 2.7.7.13). Catalysed by mannose-1-phosphate guanylyltransferase: CHH26_06855, CHH26_13045.

GDP-L-Fuc biosynthesis, GDP-Man => GDP-L-Fuc (module M01016, complete in this genome):
(1) GDP-mannose => GDP-4-dehydro-6-deoxy-D-mannose. GDP-mannose <=> GDP-4-dehydro-6-deoxy-D-mannose + H2O (R00888, EC 4.2.1.47). Catalysed by GDPmannose 4,6-dehydratase: gmd (CHH26_13055).
(2) GDP-4-dehydro-6-deoxy-D-mannose => GDP-L-fucose. GDP-L-fucose + NADP+ <=> GDP-4-dehydro-6-deoxy-D-mannose + NADPH + H+ (R05692, EC 1.1.1.271). Catalysed by GDP-L-fucose synthase: CHH26_13050.

UDP-GlcA/GalA biosynthesis, UDP-Glc => UDP-GlcA => UDP-GalA (module M00999, complete in this genome):
(1) UDP-glucose => UDP-glucuronate. UDP-glucose + H2O + 2 NAD+ <=> UDP-glucuronate + 2 NADH + 2 H+ (R00286, EC 1.1.1.22). Catalysed by UDPglucose 6-dehydrogenase: CHH26_06685, CHH26_13065.
(2) UDP-glucuronate <=> UDP-D-galacturonate (R01385, EC 5.1.3.6). Catalysed by UDP-glucuronate 4-epimerase: CHH26_06690.

UDP-ManNAcA biosynthesis, UDP-GlcNAc => UDP-ManNAcA (module M01014, complete in this genome):
(1) UDP-N-acetyl-alpha-D-glucosamine <=> UDP-N-acetyl-D-mannosamine (R00420, EC 5.1.3.14). Catalysed by UDP-N-acetylglucosamine 2-epimerase (non-hydrolysing): CHH26_01340, CHH26_13095.
(2) UDP-N-acetyl-D-mannosamine => UDP-N-acetyl-D-mannosaminouronate. UDP-N-acetyl-D-mannosamine + 2 NAD+ + H2O <=> UDP-N-acetyl-D-mannosaminouronate + 2 NADH + 2 H+ (R03317, EC 1.1.1.336). Catalysed by UDP-N-acetyl-D-mannosaminuronic acid dehydrogenase: CHH26_01345.

UDP-Glc biosynthesis, Glc => UDP-Glc (module M00549, partly present):
(1) alpha-D-Glucose => alpha-D-Glucose 6-phosphate. ATP + alpha-D-Glucose <=> ADP + alpha-D-Glucose 6-phosphate (R01786, EC 2.7.1.2). Catalysed by glucokinase: glk (CHH26_13215).
(2) alpha-D-Glucose 6-phosphate => D-Glucose 1-phosphate. Reaction R00959. No gene is listed for this step.
(3) D-Glucose 1-phosphate => UDP-glucose. UTP + D-Glucose 1-phosphate <=> Diphosphate + UDP-glucose (R00289, EC 2.7.7.9). Catalysed by UTP--glucose-1-phosphate uridylyltransferase: CHH26_00415.

UDP-GalNAcA biosynthesis, UDP-GlcNAc => UDP-GalNAcA (module M01036, partly present):
(1) UDP-N-acetyl-alpha-D-glucosamine => UDP-N-acetyl-2-amino-2-deoxy-D-glucuronate. UDP-N-acetyl-alpha-D-glucosamine + 2 NAD+ + H2O <=> UDP-N-acetyl-2-amino-2-deoxy-D-glucuronate + 2 NADH + 2 H+ (R00421, EC 1.1.1.136). Catalysed by UDP-N-acetyl-D-glucosamine/UDP-N-acetyl-D-galactosamine dehydrogenase: CHH26_06765.
(2) UDP-N-acetyl-2-amino-2-deoxy-D-glucuronate <=> UDP-N-acetyl-D-galactosaminuronic acid. Reaction R08706. No gene is listed for this step.
(3) From the substrate of step 1: UDP-N-acetyl-alpha-D-glucosamine <=> UDP-N-acetyl-D-galactosamine. Reaction R00418. No gene is listed for this step.
(4) UDP-N-acetyl-D-galactosamine => UDP-N-acetyl-D-galactosaminuronic acid. UDP-N-acetyl-D-galactosamine + 2 NAD+ + H2O <=> UDP-N-acetyl-D-galactosaminuronic acid + 2 NADH + 2 H+ (R06894, EC 1.1.1.-). Catalysed by UDP-N-acetyl-D-glucosamine/UDP-N-acetyl-D-galactosamine dehydrogenase: CHH26_06765.

UDP-MurNAc biosynthesis, anhMurNAc => UDP-MurNAc (module M00996, partly present):
(1) 1,6-Anhydro-N-acetyl-beta-muramate => N-Acetylmuramic acid 6-phosphate. Reaction R12755. No gene is listed for this step.
(2) N-Acetylmuramic acid 6-phosphate => N-Acetylmuramate. Reaction R11785. No gene is listed for this step.
(3) N-Acetylmuramate => N-Acetylmuramic acid alpha-1-phosphate. N-Acetylmuramate + ATP <=> N-Acetylmuramic acid alpha-1-phosphate + ADP (R11024, EC 2.7.1.221). Catalysed by N-acetylmuramate 1-kinase: CHH26_09580.
(4) N-Acetylmuramic acid alpha-1-phosphate => UDP-N-acetylmuramate. N-Acetylmuramic acid alpha-1-phosphate + UTP <=> UDP-N-acetylmuramate + Diphosphate (R11025, EC 2.7.7.99). Catalysed by N-acetyl-alpha-D-muramate 1-phosphate uridylyltransferase: CHH26_09575.

Further reactions:
- UDP-N-acetyl-alpha-D-glucosamine => UDP-2-acetamido-4-dehydro-2,6-dideoxyglucose. UDP-N-acetyl-alpha-D-glucosamine <=> UDP-2-acetamido-4-dehydro-2,6-dideoxyglucose + H2O (R10266, EC 4.2.1.135). Catalysed by UDP-N-acetylglucosamine 4,6-dehydratase: CHH26_06755.
- GDP-4-amino-4,6-dideoxy-alpha-D-mannose => GDP-4-acetamido-4,6-dideoxy-alpha-D-mannose. Acetyl-CoA + GDP-4-amino-4,6-dideoxy-alpha-D-mannose <=> CoA + GDP-4-acetamido-4,6-dideoxy-alpha-D-mannose (R10514, EC 2.3.1.227). Catalysed by GDP-perosamine N-acetyltransferase: CHH26_06740.
- UDP-glucose <=> UDP-alpha-D-galactose (R00291, EC 5.1.3.2). Catalysed by UDP-glucose 4-epimerase: galE (CHH26_13105), galE (CHH26_14755).
- alpha-D-Glucose 6-phosphate <=> D-Fructose 6-phosphate (R13199, EC 5.3.1.9). Catalysed by glucose-6-phosphate isomerase: CHH26_06070.
- N-Acetyl-D-glucosamine => N-Acetyl-alpha-D-glucosamine 1-phosphate. N-Acetyl-D-glucosamine + ATP <=> N-Acetyl-alpha-D-glucosamine 1-phosphate + ADP (R08968, EC 2.7.1.162, 2.7.1.-). Catalysed by N-acetylmuramate 1-kinase: CHH26_09580.

Modules complete in this genome:
- UDP-GlcNAc biosynthesis, prokaryotes, Fru-6P => UDP-GlcNAc (M00909)
- UDP-MurNAc biosynthesis, Fru-6P => UDP-MurNAc (M00995)
- GDP-L-Fuc biosynthesis, GDP-Man => GDP-L-Fuc (M01016)
- UDP-GlcA/GalA biosynthesis, UDP-Glc => UDP-GlcA => UDP-GalA (M00999)
- UDP-ManNAcA biosynthesis, UDP-GlcNAc => UDP-ManNAcA (M01014)
- GDP-Man biosynthesis, Fru-6P => GDP-Man (M01000)
